Metabolic pathways - Legionella pneumophila subsp. pneumophila HL06041035 (serogroup 1) (part 5 of 6)
KEGG pathway lph01100
Organism: Legionella pneumophila subsp. pneumophila HL06041035 (serogroup 1) (Prokaryotes > Bacteria > other Gammaproteobacteria > Legionella)
Derived from the reference map by orthology, which does not show that the pathway is active here.

## Further reactions
  L-Glutamate <=> (S)-1-Pyrroline-5-carboxylate. (S)-1-Pyrroline-5-carboxylate + NAD+ + 2 H2O <=> L-Glutamate + NADH + H+ (R00707, EC 1.2.1.88). Catalysed by RHH-type transcriptional regulator, proline utilization regulon repressor / proline dehydrogenase / delta 1-pyrroline-5-carboxylate dehydrogenase: putA.
  2-Oxoglutarate <=> L-Glutamate. L-Glutamate + NAD+ + H2O <=> 2-Oxoglutarate + Ammonia + NADH + H+ (R00243, EC 1.4.1.2). Catalysed by glutamate dehydrogenase: LPV_1718.
  (4R)-4-Hydroxy-2-oxoglutarate <=> L-erythro-4-Hydroxyglutamate. L-erythro-4-Hydroxyglutamate + 2-Oxoglutarate <=> (4R)-4-Hydroxy-2-oxoglutarate + L-Glutamate (R05052, EC 2.6.1.1). Catalysed by aspartate aminotransferase: LPV_0086, aspB.
  L-erythro-4-Hydroxyglutamate <=> L-1-Pyrroline-3-hydroxy-5-carboxylate. L-1-Pyrroline-3-hydroxy-5-carboxylate + NAD+ + 2 H2O <=> L-erythro-4-Hydroxyglutamate + NADH + H+ (R04444, EC 1.2.1.88). Catalysed by RHH-type transcriptional regulator, proline utilization regulon repressor / proline dehydrogenase / delta 1-pyrroline-5-carboxylate dehydrogenase: putA.
  L-erythro-4-Hydroxyglutamate <=> L-1-Pyrroline-3-hydroxy-5-carboxylate. L-1-Pyrroline-3-hydroxy-5-carboxylate + NADP+ + 2 H2O <=> L-erythro-4-Hydroxyglutamate + NADPH + H+ (R04445, EC 1.2.1.88). Catalysed by RHH-type transcriptional regulator, proline utilization regulon repressor / proline dehydrogenase / delta 1-pyrroline-5-carboxylate dehydrogenase: putA.
  L-erythro-4-Hydroxyglutamate <=> L-4-Hydroxyglutamate semialdehyde. L-erythro-4-Hydroxyglutamate + NADH + H+ <=> L-4-Hydroxyglutamate semialdehyde + NAD+ + H2O (R05051, EC 1.2.1.88). Catalysed by RHH-type transcriptional regulator, proline utilization regulon repressor / proline dehydrogenase / delta 1-pyrroline-5-carboxylate dehydrogenase: putA.
  (4R)-4-Hydroxy-2-oxoglutarate <=> L-erythro-4-Hydroxyglutamate. D-Aspartate + (4R)-4-Hydroxy-2-oxoglutarate <=> Oxaloacetate + L-erythro-4-Hydroxyglutamate (R05053, EC 2.6.1.21). Catalysed by D-alanine transaminase: ala (LPV_1642).
  Glycine <=> L-2-Amino-3-oxobutanoic acid. Acetyl-CoA + Glycine <=> CoA + L-2-Amino-3-oxobutanoic acid (R00371, EC 2.3.1.29). Catalysed by glycine C-acetyltransferase: kbl (LPV_0824).
  L-Threonine <=> L-2-Amino-3-oxobutanoic acid. L-Threonine + NAD+ <=> L-2-Amino-3-oxobutanoic acid + NADH + H+ (R01465, EC 1.1.1.103). Catalysed by threonine 3-dehydrogenase: tdh (LPV_0825).
  Acetate <=> Acetyl adenylate. ATP + Acetate <=> Diphosphate + Acetyl adenylate (R00316, EC 6.2.1.1). Catalysed by acetyl-CoA synthetase: acsB.
  Acetyl adenylate <=> Acetyl-CoA. Acetyl adenylate + CoA <=> AMP + Acetyl-CoA (R00236, EC 6.2.1.1). Catalysed by acetyl-CoA synthetase: acsB.
  Acetyl phosphate <=> Acetate. Acetyl phosphate + H2O <=> Acetate + Orthophosphate (R00317, EC 3.6.1.7). Catalysed by acylphosphatase: LPV_2162.
  Pyruvate <=> L-Cysteine. L-Cysteine + H2O <=> Hydrogen sulfide + Pyruvate + Ammonia (R00782, EC 4.4.1.13). Catalysed by cysteine-S-conjugate beta-lyase: metB.
  L-Cystine <=> Thiocysteine. L-Cystine + H2O <=> Pyruvate + Ammonia + Thiocysteine (R02408, EC 4.4.1.13). Catalysed by cysteine-S-conjugate beta-lyase: metB.
  L-Cysteate <=> 3-Sulfopyruvate. L-Cysteate + 2-Oxoglutarate <=> 3-Sulfopyruvate + L-Glutamate (R02433, EC 2.6.1.1). Catalysed by aspartate aminotransferase: LPV_0086, aspB.
  Pyruvate <=> D-Alanine. D-Alanine + 2-Oxoglutarate <=> Pyruvate + D-Glutamate (R01148, EC 2.6.1.21). Catalysed by D-alanine transaminase: ala.
  D-Alanine <=> D-Alanyl-D-alanine. ATP + 2 D-Alanine <=> ADP + Orthophosphate + D-Alanyl-D-alanine (R01150, EC 6.3.2.4). Catalysed by D-alanine-D-alanine ligase: ddlA (LPV_2949).
  Pyruvate <=> D-Alanine. D-Amino acid + Pyruvate <=> 2-Oxo acid + D-Alanine (R01344, EC 2.6.1.21). Catalysed by D-alanine transaminase: ala.
  3-Sulfinylpyruvate <=> 3-Sulfino-L-alanine. 3-Sulfino-L-alanine + 2-Oxoglutarate <=> 3-Sulfinylpyruvate + L-Glutamate (R02619, EC 2.6.1.1). Catalysed by aspartate aminotransferase: LPV_0086, aspB.
  L-Cysteine + [Enzyme]-cysteine <=> [Enzyme]-S-sulfanylcysteine. [Enzyme]-cysteine + L-Cysteine <=> [Enzyme]-S-sulfanylcysteine + L-Alanine (R07460, EC 2.8.1.7). Catalysed by cysteine desulfurase: IscS (LPV_2014).
  Mercaptopyruvate <=> L-Cysteine. L-Cysteine + 2-Oxoglutarate <=> Mercaptopyruvate + Glutamate (R00896, EC 2.6.1.1). Catalysed by aspartate aminotransferase: LPV_0086, aspB.
  Phosphoenolpyruvate <=> Pyruvate. Nucleoside triphosphate + Pyruvate <=> NDP + Phosphoenolpyruvate (R02320, EC 2.7.1.40). Catalysed by pyruvate kinase: pykA.
  Oxaloacetate <=> L-Aspartate. L-Aspartate + H2O + Oxygen <=> Oxaloacetate + Ammonia + Hydrogen peroxide (R00357, EC 1.4.3.16). Catalysed by L-aspartate oxidase: nadB.
  2-Oxoglutarate <=> Succinyl-CoA. 2-Oxoglutarate + CoA + NAD+ <=> Succinyl-CoA + CO2 + NADH + H+ (R08549, EC 1.2.1.105). Catalysed by 2-oxoglutarate dehydrogenase E1 component: sucA; dihydrolipoyl dehydrogenase: lpd; 2-oxoglutarate dehydrogenase E2 component (dihydrolipoamide succinyltransferase): sucB.
  D-Glutamate <=> D-Glutamine. D-Glutamine + H2O <=> D-Glutamate + Ammonia (R01579, EC 3.5.1.2). Catalysed by glutaminase: LPV_0324; phosphoribosylformylglycinamidine synthase subunit PurQ / glutaminase: purQ.
  2-Methylprop-2-enoyl-CoA <=> (S)-3-Hydroxyisobutyryl-CoA. 2-Methylprop-2-enoyl-CoA + H2O <=> (S)-3-Hydroxyisobutyryl-CoA (R04224, EC 4.2.1.17). Catalysed by 3-hydroxyacyl-CoA dehydrogenase / enoyl-CoA hydratase / 3-hydroxybutyryl-CoA epimerase: yfcX.
  (S)-3-Hydroxyisobutyrate <=> (S)-Methylmalonate semialdehyde. (S)-3-Hydroxyisobutyrate + NAD+ <=> (S)-Methylmalonate semialdehyde + NADH + H+ (R05066, EC 1.1.1.31). Catalysed by 3-hydroxyisobutyrate dehydrogenase: LPV_0144.
  (S)-Methylmalonate semialdehyde <=> Propanoyl-CoA. (S)-Methylmalonate semialdehyde + CoA + NAD+ <=> Propanoyl-CoA + CO2 + NADH + H+ (R00935, EC 1.2.1.27). Catalysed by malonate-semialdehyde dehydrogenase (acetylating) / methylmalonate-semialdehyde dehydrogenase: mmsA.
  (S)-Methylmalonate semialdehyde <=> L-3-Aminoisobutanoate. L-3-Aminoisobutanoate + 2-Oxoglutarate <=> (S)-Methylmalonate semialdehyde + L-Glutamate (R04188, EC 2.6.1.22). Catalysed by 4-aminobutyrate aminotransferase / (S)-3-amino-2-methylpropionate transaminase / 5-aminovalerate transaminase: gabT.
  2-Methylpropanoyl-CoA <=> [Dihydrolipoyllysine-residue (2-methylpropanoyl)transferase] S-(2-methylpropanoyl)dihydrolipoyllysine. 2-Methylpropanoyl-CoA + Enzyme N6-(dihydrolipoyl)lysine <=> CoA + [Dihydrolipoyllysine-residue (2-methylpropanoyl)transferase] S-(2-methylpropanoyl)dihydrolipoyllysine (R02662, EC 2.3.1.168). Catalysed by 2-oxoisovalerate dehydrogenase E2 component (dihydrolipoyl transacylase): odp.
  Phenylpyruvate <=> 2-Hydroxyphenylacetate. Phenylpyruvate + Oxygen <=> 2-Hydroxyphenylacetate + CO2 (R01372, EC 1.13.11.27). Catalysed by 4-hydroxyphenylpyruvate dioxygenase: lly.
  D-Phenylalanine <=> Phenylpyruvate. D-Phenylalanine + 2-Oxoglutarate <=> Phenylpyruvate + D-Glutamate (R01582, EC 2.6.1.21). Catalysed by D-alanine transaminase: ala.
  2-Phenylacetamide <=> Phenylacetic acid. 2-Phenylacetamide + H2O <=> Phenylacetic acid + Ammonia (R02540, EC 3.5.1.4). Catalysed by amidase: LPV_2628.
  L-Phenylalanine <=> 2-Phenylacetamide. L-Phenylalanine + Oxygen <=> 2-Phenylacetamide + CO2 (R00698, EC 1.11.1.21). Catalysed by catalase-peroxidase: katG (LPV_0275), katB (LPV_2699).
  L-Phenylalanine <=> L-Tyrosine. Tetrahydrobiopterin + L-Phenylalanine + Oxygen <=> Dihydrobiopterin + L-Tyrosine + H2O (R01795, EC 1.14.16.1). Catalysed by phenylalanine-4-hydroxylase: phhA (LPV_2990).
  4-Coumaryl alcohol <=> p-Hydroxyphenyl lignin (R04007, EC 1.11.1.21). Catalysed by catalase-peroxidase: katG, katB.
  Coniferyl alcohol <=> Guaiacyl lignin (R02596, EC 1.11.1.21). Catalysed by catalase-peroxidase: katG, katB.
  Sinapyl alcohol <=> Syringyl lignin (R03919, EC 1.11.1.21). Catalysed by catalase-peroxidase: katG, katB.
  Itaconate <=> Itaconyl-CoA. ATP + Itaconate + CoA <=> ADP + Orthophosphate + Itaconyl-CoA (R02404, EC 6.2.1.5). Catalysed by succinyl-CoA synthetase alpha subunit: sucD; succinyl-CoA synthetase beta subunit: sucC.
  2-Deoxy-5-keto-D-gluconic acid 6-phosphate <=> 2-Deoxy-5-keto-D-gluconic acid. 2-Deoxy-5-keto-D-gluconic acid + ATP <=> 2-Deoxy-5-keto-D-gluconic acid 6-phosphate + ADP (R05661, EC 2.7.1.92). Catalysed by 5-dehydro-2-deoxygluconokinase: iolCB (LPV_1907).
  D-Fructose 6-phosphate <=> D-Fructose 1,6-bisphosphate. Diphosphate + D-Fructose 6-phosphate <=> Orthophosphate + D-Fructose 1,6-bisphosphate (R00764, EC 2.7.1.90). Catalysed by ATP-dependent phosphofructokinase / diphosphate-dependent phosphofructokinase: pfp.
  GTP <=> Guanosine 3'-diphosphate 5'-triphosphate. ATP + GTP <=> AMP + Guanosine 3'-diphosphate 5'-triphosphate (R00429, EC 2.7.6.5). Catalysed by GTP pyrophosphokinase: relA (LPV_1578); GTP diphosphokinase / guanosine-3',5'-bis(diphosphate) 3'-diphosphatase: spoT (LPV_2311).
  Guanosine 3',5'-bis(diphosphate) <=> GDP. Guanosine 3',5'-bis(diphosphate) + H2O <=> GDP + Diphosphate (R00336, EC 3.1.7.2). Catalysed by GTP diphosphokinase / guanosine-3',5'-bis(diphosphate) 3'-diphosphatase: spoT.
  GDP <=> GTP. GTP + Pyruvate <=> GDP + Phosphoenolpyruvate (R00430, EC 2.7.1.40). Catalysed by pyruvate kinase: pykA.
  GTP <=> 3',5'-Cyclic GMP. GTP <=> 3',5'-Cyclic GMP + Diphosphate (R00434, EC 4.6.1.1). Catalysed by adenylate cyclase: LPV_0794, ladC (LPV_1280), cyaA (LPV_1429), cyaA (LPV_1616), LPV_2007.
  3',5'-Cyclic GMP <=> GMP. 3',5'-Cyclic GMP + H2O <=> GMP (R01234, EC 3.1.4.17). Catalysed by 3',5'-cyclic-nucleotide phosphodiesterase: LPV_2238.
  Guanine <=> GMP. GMP + Diphosphate <=> Guanine + 5-Phospho-alpha-D-ribose 1-diphosphate (R01229, EC 2.4.2.8). Catalysed by hypoxanthine phosphoribosyltransferase: ppt (LPV_1651).
  Xanthine <=> Xanthosine 5'-phosphate. Xanthosine 5'-phosphate + Diphosphate <=> Xanthine + 5-Phospho-alpha-D-ribose 1-diphosphate (R02142, EC 2.4.2.8). Catalysed by hypoxanthine phosphoribosyltransferase: ppt.
  Xanthosine 5'-phosphate <=> Xanthosine. Xanthosine 5'-phosphate + H2O <=> Xanthosine + Orthophosphate (R02719, EC 3.1.3.5). Catalysed by 5'-nucleotidase: LPV_3021; 5'/3'-nucleotidase: surE.
  Xanthosine <=> Xanthine. Xanthosine + Orthophosphate <=> Xanthine + alpha-D-Ribose 1-phosphate (R02297, EC 2.4.2.1). Catalysed by purine-nucleoside phosphorylase: xapA.
  dGTP <=> dGMP. dGTP + H2O <=> dGMP + Diphosphate (R01855, EC 3.6.1.-). Catalysed by XTP/dITP diphosphohydrolase: yggV (LPV_2809).
  dGTP <=> Deoxyguanosine. dGTP + H2O <=> Deoxyguanosine + Triphosphate (R01856, EC 3.1.5.1). Catalysed by dGTPase: LPV_2150.
  Deoxyguanosine <=> dGMP. dGMP + H2O <=> Deoxyguanosine + Orthophosphate (R01968, EC 3.1.3.5). Catalysed by 5'-nucleotidase: LPV_3021; 5'/3'-nucleotidase: surE.
  Deoxyguanosine <=> Guanine. Deoxyguanosine + Orthophosphate <=> Guanine + 2-Deoxy-D-ribose 1-phosphate (R01969, EC 2.4.2.1). Catalysed by purine-nucleoside phosphorylase: xapA.
  Dihydrofolate <=> Folate. Dihydrofolate + NAD+ <=> Folate + NADH + H+ (R02235, EC 1.5.1.3). Catalysed by dihydrofolate reductase: folA.
  Folate <=> Tetrahydrofolate. Tetrahydrofolate + 2 NAD+ <=> Folate + 2 NADH + 2 H+ (R00937, EC 1.5.1.3). Catalysed by dihydrofolate reductase: folA.
  Folinic acid <=> 5,10-Methenyltetrahydrofolate. ATP + Folinic acid + H+ <=> ADP + Orthophosphate + 5,10-Methenyltetrahydrofolate (R02301, EC 6.3.3.2). Catalysed by 5-formyltetrahydrofolate cyclo-ligase: LPV_0701.
  Tetrahydrofolate <=> 10-Formyltetrahydrofolate. L-Methionyl-tRNA + 10-Formyltetrahydrofolate <=> Tetrahydrofolate + N-Formylmethionyl-tRNA (R03940, EC 2.1.2.9). Catalysed by methionyl-tRNA formyltransferase: fmt (LPV_2929).
  Tetrahydrofolate <=> 5,10-Methenyltetrahydrofolate. 5'-Phosphoribosylglycinamide + 5,10-Methenyltetrahydrofolate + H2O <=> 5'-Phosphoribosyl-N-formylglycinamide + Tetrahydrofolate (R04326, EC 2.1.2.2). Catalysed by phosphoribosylglycinamide formyltransferase 1: purN.
  Folate <=> Tetrahydrofolate. Tetrahydrofolate + 2 NADP+ <=> Folate + 2 NADPH + 2 H+ (R00940, EC 1.5.1.3). Catalysed by dihydrofolate reductase: folA.
  Dihydrofolate <=> Folate. Dihydrofolate + NADP+ <=> Folate + NADPH + H+ (R02236, EC 1.5.1.3). Catalysed by dihydrofolate reductase: folA.
  P1,P4-Bis(5'-adenosyl)tetraphosphate <=> ADP. P1,P4-Bis(5'-adenosyl)tetraphosphate + H2O <=> 2 ADP (R00125, EC 3.6.1.41). Catalysed by bis(5'-nucleosyl)-tetraphosphatase (symmetrical): apaH (LPV_3298).
  Adenosine <=> Adenine. Adenosine + Orthophosphate <=> Adenine + alpha-D-Ribose 1-phosphate (R01561, EC 2.4.2.1). Catalysed by purine-nucleoside phosphorylase: xapA; purine-nucleoside/S-methyl-5'-thioadenosine phosphorylase / adenosine deaminase: LPV_1441.
  ATP <=> 3',5'-Cyclic AMP. ATP <=> 3',5'-Cyclic AMP + Diphosphate (R00089, EC 4.6.1.1). Catalysed by adenylate cyclase: LPV_0794, ladC, cyaA, LPV_2007.
  3',5'-Cyclic AMP <=> AMP. 3',5'-Cyclic AMP + H2O <=> AMP (R00191, EC 3.1.4.17). Catalysed by 3',5'-cyclic-nucleotide phosphodiesterase: LPV_2238.
  dATP <=> dADP. dATP + Pyruvate <=> dADP + Phosphoenolpyruvate (R01138, EC 2.7.1.40). Catalysed by pyruvate kinase: pykA.
  dADP <=> dAMP. ATP + dAMP <=> ADP + dADP (R01547, EC 2.7.4.3). Catalysed by adenylate kinase: adk.
  dAMP <=> Deoxyadenosine. dAMP + H2O <=> Deoxyadenosine + Orthophosphate (R02088, EC 3.1.3.5). Catalysed by 5'-nucleotidase: LPV_3021; 5'/3'-nucleotidase: surE.
  Deoxyadenosine <=> Deoxyinosine. Deoxyadenosine + H2O <=> Deoxyinosine + Ammonia (R02556, EC 3.5.4.4). Catalysed by adenosine deaminase: add.
  Deoxyadenosine <=> Adenine. Deoxyadenosine + Orthophosphate <=> Adenine + 2-Deoxy-D-ribose 1-phosphate (R02557, EC 2.4.2.1). Catalysed by purine-nucleoside phosphorylase: xapA.
  Hypoxanthine <=> Deoxyinosine. Deoxyinosine + Orthophosphate <=> Hypoxanthine + 2-Deoxy-D-ribose 1-phosphate (R02748, EC 2.4.2.1). Catalysed by purine-nucleoside phosphorylase: xapA.
  IMP <=> Hypoxanthine. IMP + Diphosphate <=> Hypoxanthine + 5-Phospho-alpha-D-ribose 1-diphosphate (R01132, EC 2.4.2.8). Catalysed by hypoxanthine phosphoribosyltransferase: ppt.
  Dimethylallyl diphosphate <=> tRNA containing 6-isopentenyladenosine. Dimethylallyl diphosphate + tRNA adenine <=> Diphosphate + tRNA containing 6-isopentenyladenosine (R01122, EC 2.5.1.75). Catalysed by tRNA dimethylallyltransferase: miaA (LPV_3043).
  3-Methyl-2-oxobutanoic acid <=> L-Valine. L-Valine + H2O + NAD+ <=> 3-Methyl-2-oxobutanoic acid + Ammonia + NADH + H+ (R01434, EC 1.4.1.9). Catalysed by leucine dehydrogenase: LPV_2549.
  3-Methyl-2-oxobutanoic acid <=> [Dihydrolipoyllysine-residue (2-methylpropanoyl)transferase] S-(2-methylpropanoyl)dihydrolipoyllysine. 3-Methyl-2-oxobutanoic acid + Enzyme N6-(lipoyl)lysine <=> [Dihydrolipoyllysine-residue (2-methylpropanoyl)transferase] S-(2-methylpropanoyl)dihydrolipoyllysine + CO2 (R01701, EC 1.2.4.4). Catalysed by 2-oxoisovalerate dehydrogenase E1 component subunit alpha: LPV_1693; 2-oxoisovalerate dehydrogenase E1 component subunit beta: LPV_1694; 2-oxoisovalerate dehydrogenase E1 component: LPV_2911.
  2-Oxobutanoate <=> 2-(alpha-Hydroxypropyl)thiamine diphosphate. 2-Oxobutanoate + Thiamin diphosphate <=> 2-(alpha-Hydroxypropyl)thiamine diphosphate + CO2 (R10996, EC 1.2.4.4). Catalysed by 2-oxoisovalerate dehydrogenase E1 component subunit alpha: LPV_1693; 2-oxoisovalerate dehydrogenase E1 component subunit beta: LPV_1694; 2-oxoisovalerate dehydrogenase E1 component: LPV_2911.
  2-(alpha-Hydroxypropyl)thiamine diphosphate <=> Enzyme N6-(S-propyldihydrolipoyl)lysine. 2-(alpha-Hydroxypropyl)thiamine diphosphate + Enzyme N6-(lipoyl)lysine <=> Enzyme N6-(S-propyldihydrolipoyl)lysine + Thiamin diphosphate (R10997, EC 1.2.4.4). Catalysed by 2-oxoisovalerate dehydrogenase E1 component subunit alpha: LPV_1693; 2-oxoisovalerate dehydrogenase E1 component subunit beta: LPV_1694; 2-oxoisovalerate dehydrogenase E1 component: LPV_2911.
  (S)-3-Methyl-2-oxopentanoic acid <=> L-Isoleucine. L-Isoleucine + NAD+ + H2O <=> (S)-3-Methyl-2-oxopentanoic acid + Ammonia + NADH + H+ (R02196, EC 1.4.1.9). Catalysed by leucine dehydrogenase: LPV_2549.
  (S)-3-Methyl-2-oxopentanoic acid <=> [Dihydrolipoyllysine-residue (2-methylpropanoyl)transferase] S-(2-methylbutanoyl)dihydrolipoyllysine. (S)-3-Methyl-2-oxopentanoic acid + Enzyme N6-(lipoyl)lysine <=> [Dihydrolipoyllysine-residue (2-methylpropanoyl)transferase] S-(2-methylbutanoyl)dihydrolipoyllysine + CO2 (R04225, EC 1.2.4.4). Catalysed by 2-oxoisovalerate dehydrogenase E1 component subunit alpha: LPV_1693; 2-oxoisovalerate dehydrogenase E1 component subunit beta: LPV_1694; 2-oxoisovalerate dehydrogenase E1 component: LPV_2911.
  (S)-2-Methylbutanoyl-CoA <=> [Dihydrolipoyllysine-residue (2-methylpropanoyl)transferase] S-(2-methylbutanoyl)dihydrolipoyllysine. (S)-2-Methylbutanoyl-CoA + Enzyme N6-(dihydrolipoyl)lysine <=> CoA + [Dihydrolipoyllysine-residue (2-methylpropanoyl)transferase] S-(2-methylbutanoyl)dihydrolipoyllysine (R03174, EC 2.3.1.168). Catalysed by 2-oxoisovalerate dehydrogenase E2 component (dihydrolipoyl transacylase): odp.
  D-Fructose 1-phosphate <=> Glycerone phosphate. D-Fructose 1-phosphate <=> Glycerone phosphate + D-Glyceraldehyde (R02568, EC 4.1.2.13). Catalysed by fructose-bisphosphate aldolase, class I: alf.
  beta-D-Glucose <=> beta-D-Glucose 6-phosphate. ATP + beta-D-Glucose <=> ADP + beta-D-Glucose 6-phosphate (R01600, EC 2.7.1.2). Catalysed by glucokinase: glk.
  alpha-D-Glucose <=> Dextrin. Dextrin + H2O <=> D-Glucose + Dextrin (R01791, EC 3.2.1.3). Catalysed by glucoamylase: LPV_0523.
  CTP <=> CMP. CTP + H2O <=> CMP + Diphosphate (R00515, EC 3.6.1.-). Catalysed by nucleoside triphosphate pyrophosphatase: LPV_2340.
  CMP <=> Cytidine. CMP + H2O <=> Cytidine + Orthophosphate (R00511, EC 3.1.3.5). Catalysed by 5'-nucleotidase: LPV_3021; 5'/3'-nucleotidase: surE.
  Cytidine <=> Uridine. Cytidine + H2O <=> Uridine + Ammonia (R01878, EC 3.5.4.5). Catalysed by cytidine deaminase: LPV_1554.
  Uracil <=> Pseudouridine 5'-phosphate. Uracil + D-Ribose 5-phosphate <=> Pseudouridine 5'-phosphate + H2O (R01055, EC 4.2.1.70). Catalysed by pseudouridylate synthase: indA (LPV_2203).
  CMP <=> Cytidine. ATP + Cytidine <=> ADP + CMP (R00513, EC 2.7.1.48). Catalysed by uridine kinase: LPV_1319, udk (LPV_2130).
  CMP <=> Cytidine. UTP + Cytidine <=> UDP + CMP (R00516). Catalysed by uridine kinase: LPV_1319, udk.
  CMP <=> Cytidine. GTP + Cytidine <=> GDP + CMP (R00517, EC 2.7.1.48). Catalysed by uridine kinase: LPV_1319, udk.
  CMP <=> Cytidine. dATP + Cytidine <=> dADP + CMP (R01548). Catalysed by uridine kinase: LPV_1319, udk.
  CMP <=> Cytidine. dGTP + Cytidine <=> dGDP + CMP (R02091). Catalysed by uridine kinase: LPV_1319, udk.
  CMP <=> Cytidine. dCTP + Cytidine <=> dCDP + CMP (R02371). Catalysed by uridine kinase: LPV_1319, udk.
  CMP <=> Cytidine. dUTP + Cytidine <=> dUDP + CMP (R02372). Catalysed by uridine kinase: LPV_1319, udk.
  CDP <=> CMP. ATP + CMP <=> ADP + CDP (R00512, EC 2.7.4.25). Catalysed by CMP/dCMP kinase: kcy (LPV_1537).
  dCTP <=> dUTP. dCTP + H2O <=> dUTP + Ammonia (R02325, EC 3.5.4.13). Catalysed by dCTP deaminase: dcd (LPV_3340).
  dUDP <=> dUMP. ATP + dUMP <=> ADP + dUDP (R02098, EC 2.7.4.9). Catalysed by dTMP kinase: tmk.
  D-Lysine <=> 6-Amino-2-oxohexanoate. D-Lysine + 2-Oxo acid <=> 6-Amino-2-oxohexanoate + D-Amino acid (R02851, EC 2.6.1.21). Catalysed by D-alanine transaminase: ala.
  Cadaverine <=> 5-Aminopentanal. Cadaverine + H2O + Oxygen <=> 5-Aminopentanal + Ammonia + Hydrogen peroxide (R06740, EC 1.4.3.21). Catalysed by primary-amine oxidase: tynA (LPV_3277).
  L-Serine <=> Dehydroalanine. L-Serine <=> Dehydroalanine + H2O (R00590, EC 4.3.1.17). Catalysed by L-serine dehydratase: sdhL.
  L-Serine <=> 5,10-Methylenetetrahydromethanopterin. L-Serine + 5,6,7,8-Tetrahydromethanopterin <=> 5,10-Methylenetetrahydromethanopterin + Glycine + H2O (R09099, EC 2.1.2.1). Catalysed by glycine hydroxymethyltransferase: glyA.
  N-Acetyl-D-glucosamine <=> N-Acetyl-alpha-D-glucosamine 1-phosphate. N-Acetyl-D-glucosamine + ATP <=> N-Acetyl-alpha-D-glucosamine 1-phosphate + ADP (R08968, EC 2.7.1.162, 2.7.1.-). Catalysed by N-acetylmuramate 1-kinase: LPV_0391.
  Chitobiose <=> N-Acetyl-D-glucosamine. Chitobiose + H2O <=> 2 N-Acetyl-D-glucosamine (R00022, EC 3.2.1.52). Catalysed by beta-N-acetylhexosaminidase: LPV_1018.
  Uroporphyrinogen I <=> Coproporphyrinogen I. Uroporphyrinogen I <=> Coproporphyrinogen I + 4 CO2 (R04972, EC 4.1.1.37). Catalysed by uroporphyrinogen decarboxylase: hemE.
  Heme <=> Heme O. Heme + H2O + trans,trans-Farnesyl diphosphate <=> Heme O + Diphosphate (R07411, EC 2.5.1.141). Catalysed by heme o synthase: LPV_0513.
  Heme O <=> Heme A. Heme O + H2O + 2 Acceptor <=> Heme A + 2 Reduced acceptor (R07412, EC 1.17.99.9). Catalysed by heme a synthase: LPV_0512.
  Heme <=> Biliverdin. Heme + 6 Reduced ferredoxin + 3 Oxygen + 6 H+ <=> Biliverdin + Fe2+ + CO + 6 Oxidized ferredoxin + 3 H2O (R11579, EC 1.14.15.20). Catalysed by heme oxygenase (biliverdin-producing, ferredoxin): LPV_0309.
  Hydroxyproline <=> L-1-Pyrroline-3-hydroxy-5-carboxylate. Hydroxyproline + NAD+ <=> L-1-Pyrroline-3-hydroxy-5-carboxylate + NADH + H+ (R03291, EC 1.5.1.2). Catalysed by pyrroline-5-carboxylate reductase: proC.
  Hydroxyproline <=> L-1-Pyrroline-3-hydroxy-5-carboxylate. Hydroxyproline + NADP+ <=> L-1-Pyrroline-3-hydroxy-5-carboxylate + NADPH + H+ (R03293, EC 1.5.1.2). Catalysed by pyrroline-5-carboxylate reductase: proC.
  alpha-D-Ribose 1-phosphate <=> D-Ribose 5-phosphate (R01057, EC 5.4.2.2, 5.4.2.7). Catalysed by phosphopentomutase: deoB (LPV_0755); phosphomannomutase / phosphoglucomutase: algC.
  UMP <=> UTP. UTP + H2O <=> UMP + Diphosphate (R00662, EC 3.6.1.-). Catalysed by nucleoside triphosphate pyrophosphatase: LPV_2340.
  UMP <=> Uridine. UMP + H2O <=> Uridine + Orthophosphate (R00963, EC 3.1.3.5). Catalysed by 5'-nucleotidase: LPV_3021; 5'/3'-nucleotidase: surE.
  UMP <=> Uracil. UMP + Diphosphate <=> Uracil + 5-Phospho-alpha-D-ribose 1-diphosphate (R00966, EC 2.4.2.9). Catalysed by uracil phosphoribosyltransferase: upp (LPV_2510).
  UMP <=> Uridine. UTP + Uridine <=> UDP + UMP (R00967). Catalysed by uridine kinase: LPV_1319, udk.
  UMP <=> Uridine. GTP + Uridine <=> GDP + UMP (R00968, EC 2.7.1.48). Catalysed by uridine kinase: LPV_1319, udk.
  UMP <=> Uridine. ITP + Uridine <=> IDP + UMP (R00970). Catalysed by uridine kinase: LPV_1319, udk.
  UMP <=> Uridine. dGTP + Uridine <=> dGDP + UMP (R01880). Catalysed by uridine kinase: LPV_1319, udk.
  UMP <=> Uridine. dTTP + Uridine <=> dTDP + UMP (R02097). Catalysed by uridine kinase: LPV_1319, udk.
  UMP <=> Uridine. dCTP + Uridine <=> dCDP + UMP (R02327). Catalysed by uridine kinase: LPV_1319, udk.
  UMP <=> Uridine. dUTP + Uridine <=> dUDP + UMP (R02332). Catalysed by uridine kinase: LPV_1319, udk.
  Thiamin diphosphate <=> Thiamin monophosphate. Thiamin diphosphate + H2O <=> Thiamin monophosphate + Orthophosphate (R00615, EC 3.6.1.-). Catalysed by ribosome biogenesis GTPase / thiamine phosphate phosphatase: rsgA.
  Thiamin diphosphate <=> Thiamin triphosphate. Thiamin diphosphate + ADP <=> Thiamin triphosphate + AMP (R11319, EC 2.7.4.3). Catalysed by adenylate kinase: adk.
  Inositol 1-phosphate <=> myo-Inositol. Inositol 1-phosphate + H2O <=> myo-Inositol + Orthophosphate (R01185, EC 3.1.3.25). Catalysed by myo-inositol-1(or 4)-monophosphatase: suhB.
  myo-Inositol <=> 2,4,6/3,5-Pentahydroxycyclohexanone. myo-Inositol + NAD+ <=> 2,4,6/3,5-Pentahydroxycyclohexanone + NADH + H+ (R01183, EC 1.1.1.18). Catalysed by myo-inositol 2-dehydrogenase / D-chiro-inositol 1-dehydrogenase: iolG (LPV_1908).
  2,4,6/3,5-Pentahydroxycyclohexanone <=> 3D-3,5/4-Trihydroxycyclohexane-1,2-dione. 2,4,6/3,5-Pentahydroxycyclohexanone <=> 3D-3,5/4-Trihydroxycyclohexane-1,2-dione + H2O (R02782, EC 4.2.1.44). Catalysed by inosose dehydratase: iolE (LPV_1905).
  3D-3,5/4-Trihydroxycyclohexane-1,2-dione <=> 5-Deoxy-D-glucuronate. 3D-3,5/4-Trihydroxycyclohexane-1,2-dione + H2O <=> 5-Deoxy-D-glucuronate (R08603, EC 3.7.1.22). Catalysed by 3D-(3,5/4)-trihydroxycyclohexane-1,2-dione acylhydrolase (decyclizing): iolD (LPV_1906).
  Menaquinone <=> Menaquinol. Menaquinone + H+ + NADH <=> Menaquinol + NAD+ (R02964, EC 1.6.5.2). Catalysed by NAD(P)H dehydrogenase (quinone): wrbA (LPV_0765).
  2-Polyprenyl-6-methoxyphenol <=> 2-Polyprenyl-6-methoxy-1,4-benzoquinone. 2-Polyprenyl-6-methoxyphenol + Oxygen <=> 2-Polyprenyl-6-methoxy-1,4-benzoquinone + H2O (R08773, EC 1.14.13.-). Catalysed by 2-octaprenyl-6-methoxyphenol hydroxylase: ubiH.
  2-Polyprenyl-6-methoxy-1,4-benzoquinone <=> 2-Polyprenyl-3-methyl-6-methoxy-1,4-benzoquinone. 2-Polyprenyl-6-methoxy-1,4-benzoquinone + S-Adenosyl-L-methionine <=> 2-Polyprenyl-3-methyl-6-methoxy-1,4-benzoquinone + S-Adenosyl-L-homocysteine (R08774). Catalysed by demethylmenaquinone methyltransferase / 2-methoxy-6-polyprenyl-1,4-benzoquinol methylase: ubiE.
  2-Polyprenyl-3-methyl-6-methoxy-1,4-benzoquinone <=> 2-Polyprenyl-3-methyl-5-hydroxy-6-methoxy-1,4-benzoquinone. 2-Polyprenyl-3-methyl-6-methoxy-1,4-benzoquinone + Reduced acceptor + Oxygen <=> 2-Polyprenyl-3-methyl-5-hydroxy-6-methoxy-1,4-benzoquinone + Acceptor + H2O (R08775, EC 1.14.13.-). Catalysed by 3-demethoxyubiquinol 3-hydroxylase: LPV_0033.
  Links Ubiquinol and Ubiquinone. 2 Ubiquinol + Oxygen + 4 H+ <=> 2 Ubiquinone + 2 H2O + 4 H+ (R11325, EC 7.1.1.7). Catalysed by cytochrome bd ubiquinol oxidase subunit I: qxtA (LPV_0280), cydA (LPV_1359); cytochrome bd ubiquinol oxidase subunit II: qxtB (LPV_0281), cydB (LPV_1360).
  meso-2,6-Diaminoheptanedioate <=> UDP-N-acetylmuramoyl-L-alanyl-gamma-D-glutamyl-meso-2,6-diaminopimelate. ATP + UDP-N-acetylmuramoyl-L-alanyl-D-glutamate + meso-2,6-Diaminoheptanedioate <=> ADP + Orthophosphate + UDP-N-acetylmuramoyl-L-alanyl-gamma-D-glutamyl-meso-2,6-diaminopimelate (R02788, EC 6.3.2.13). Catalysed by UDP-N-acetylmuramoyl-L-alanyl-D-glutamate--2,6-diaminopimelate ligase: murE (LPV_1053).
  UDP-N-acetylmuramoyl-L-alanyl-gamma-D-glutamyl-meso-2,6-diaminopimelate <=> UDP-N-acetylmuramoyl-L-alanyl-D-glutamyl-6-carboxy-L-lysyl-D-alanyl-D-alanine. ATP + UDP-N-acetylmuramoyl-L-alanyl-gamma-D-glutamyl-meso-2,6-diaminopimelate + D-Alanyl-D-alanine <=> ADP + Orthophosphate + UDP-N-acetylmuramoyl-L-alanyl-D-glutamyl-6-carboxy-L-lysyl-D-alanyl-D-alanine (R04617, EC 6.3.2.10). Catalysed by UDP-N-acetylmuramoyl-tripeptide--D-alanyl-D-alanine ligase: murF (LPV_2957).
  UDP-N-acetylmuramoyl-L-alanyl-D-glutamyl-6-carboxy-L-lysyl-D-alanyl-D-alanine <=> Undecaprenyl-diphospho-N-acetylmuramoyl-L-alanyl-D-glutamyl-meso-2,6-diaminopimeloyl-D-alanyl-D-alanine. UDP-N-acetylmuramoyl-L-alanyl-D-glutamyl-6-carboxy-L-lysyl-D-alanyl-D-alanine + di-trans,poly-cis-Undecaprenyl phosphate <=> UMP + Undecaprenyl-diphospho-N-acetylmuramoyl-L-alanyl-D-glutamyl-meso-2,6-diaminopimeloyl-D-alanyl-D-alanine (R05630, EC 2.7.8.13). Catalysed by phospho-N-acetylmuramoyl-pentapeptide-transferase: mraY (LPV_2955).
  Undecaprenyl-diphospho-N-acetylmuramoyl-L-alanyl-D-glutamyl-meso-2,6-diaminopimeloyl-D-alanyl-D-alanine <=> Undecaprenyl-diphospho-N-acetylmuramoyl-(N-acetylglucosamine)-L-alanyl-D-glutamyl-meso-2,6-diaminopimeloyl-D-alanyl-D-alanine. Undecaprenyl-diphospho-N-acetylmuramoyl-L-alanyl-D-glutamyl-meso-2,6-diaminopimeloyl-D-alanyl-D-alanine + UDP-N-acetyl-alpha-D-glucosamine <=> Undecaprenyl-diphospho-N-acetylmuramoyl-(N-acetylglucosamine)-L-alanyl-D-glutamyl-meso-2,6-diaminopimeloyl-D-alanyl-D-alanine + UDP (R05032, EC 2.4.1.227). Catalysed by UDP-N-acetylglucosamine--N-acetylmuramyl-(pentapeptide) pyrophosphoryl-undecaprenol N-acetylglucosamine transferase: murG (LPV_0935).
  alpha,alpha-Trehalose <=> D-Glucose. alpha,alpha-Trehalose + H2O <=> 2 D-Glucose (R00010, EC 3.2.1.28). Catalysed by alpha,alpha-trehalase: treF (LPV_2153).
  (Indol-3-yl)acetamide <=> Indole-3-acetate. (Indol-3-yl)acetamide + H2O <=> Indole-3-acetate + Ammonia (R03096, EC 3.5.1.4). Catalysed by amidase: LPV_2628.
  3-Hydroxyanthranilate <=> Cinnavalininate. 2 3-Hydroxyanthranilate + 4 Oxygen <=> Cinnavalininate + 2 Superoxide + 2 Hydrogen peroxide + 2 H+ (R02670, EC 1.11.1.21). Catalysed by catalase-peroxidase: katG, katB.
  Nicotinate D-ribonucleotide <=> Nicotinate. Nicotinate D-ribonucleotide + Diphosphate + ADP + Orthophosphate <=> Nicotinate + 5-Phospho-alpha-D-ribose 1-diphosphate + ATP + H2O + H+ (R01724, EC 6.3.4.21). Catalysed by nicotinate phosphoribosyltransferase: pncB (LPV_0362).
  Nicotinate <=> Nicotinamide. Nicotinamide + H2O <=> Nicotinate + Ammonia (R01268, EC 3.5.1.19). Catalysed by nicotinamidase/pyrazinamidase: pncA (LPV_0363).
  Nicotinate D-ribonucleotide <=> Nicotinate D-ribonucleoside. Nicotinate D-ribonucleotide + H2O <=> Nicotinate D-ribonucleoside + Orthophosphate (R03346, EC 3.1.3.5). Catalysed by 5'-nucleotidase: LPV_3021; 5'/3'-nucleotidase: surE.
  Nicotinate D-ribonucleoside <=> Nicotinate. Nicotinate D-ribonucleoside + Orthophosphate <=> Nicotinate + alpha-D-Ribose 1-phosphate + H+ (R02295, EC 2.4.2.1). Catalysed by purine-nucleoside phosphorylase: xapA.
  NAD+ <=> NADP+. ATP + NAD+ <=> ADP + NADP+ (R00104, EC 2.7.1.23). Catalysed by NAD+ kinase: yfjB (LPV_3177).
  NAD+ <=> NADP+. NADPH + NAD+ + H+ <=> NADP+ + NADH + H+ (R13176, EC 7.1.1.1). Catalysed by proton-translocating NAD(P)+ transhydrogenase subunit alpha: pnaB (LPV_1009), pntA (LPV_1010); proton-translocating NAD(P)+ transhydrogenase subunit beta: pntB (LPV_1008).
  dGDP <=> dGTP. dGTP + Pyruvate <=> dGDP + Phosphoenolpyruvate (R01858, EC 2.7.1.40). Catalysed by pyruvate kinase: pykA.
  dGDP <=> dGMP. ATP + dGMP <=> ADP + dGDP (R02090, EC 2.7.4.8). Catalysed by guanylate kinase: gmk.
  dCDP <=> dCMP. ATP + dCMP <=> ADP + dCDP (R01665, EC 2.7.4.25). Catalysed by CMP/dCMP kinase: kcy.
  4-Methyl-2-oxopentanoate <=> L-Leucine. L-Leucine + H2O + NAD+ <=> 4-Methyl-2-oxopentanoate + Ammonia + NADH + H+ (R01088, EC 1.4.1.9). Catalysed by leucine dehydrogenase: LPV_2549.
